Mus musculus (SchroederLabWSU/ecMMU1868-TPS): Dietary fiber binding
Organism: Mus musculus
12 reactions.

- Beta-Glucans [extracellular] + Glycocholate [extracellular] + 0.910841 prot_standard [cytoplasm] → Beta Glucan-Glycocholate Complex [extracellular]. Binding of betaglucans with glycocholate in the intestinal lumen, reducing serum cholsterol levels., no gene assigned. MetaNetX MNXR96244.
- Beta-Glucans [extracellular] + 0.910841 prot_standard [cytoplasm] + Taurocholic acid [extracellular] → Beta Glucan-Taurocholic Acid Complex [extracellular]. Binding of betaglucans with taurocholate in the intestinal lumen, reducing serum cholsterol levels., no gene assigned. MetaNetX MNXR96245.
- Beta-Glucans [extracellular] + 0.910841 prot_standard [cytoplasm] + Taurodeoxycholic Acid [extracellular] → Beta Glucan-Taurodeoxycholic Acid Complex [extracellular]. Binding of betaglucans with taurodeoxycholate in the intestinal lumen, reducing serum cholsterol levels., no gene assigned. MetaNetX MNXR96246.
- Deoxycholate [extracellular] + Gums [extracellular] + 0.910841 prot_standard [cytoplasm] → Guar Gum-Deoxyxholic Acid Complex [extracellular]. Binding of guar gums with deoxyxholic acid in the intestinal lumen, reducing serum cholsterol levels., no gene assigned. MetaNetX MNXR100477.
- Glycocholate [extracellular] + Gums [extracellular] + 0.910841 prot_standard [cytoplasm] → Guar Gum-Glycocholate Complex [extracellular]. Binding of guar gums with glycocholate in the intestinal lumen, reducing serum cholsterol levels., no gene assigned. MetaNetX MNXR100478.
- Gums [extracellular] + 0.910841 prot_standard [cytoplasm] + Taurocholic acid [extracellular] → Guar Gum-Taurocholic Acid Complex [extracellular]. Binding of guar gums with taurocholate in the intestinal lumen, reducing serum cholsterol levels., no gene assigned. MetaNetX MNXR100479.
- Deoxycholate [extracellular] + H+ [extracellular] + Pectin [extracellular] + 0.910841 prot_standard [cytoplasm] → Pectin-Deoxycholic Acid Complex [extracellular]. Binding of pectins with deoxycholic acid in the intestinal lumen, reducing serum cholsterol levels., no gene assigned. MetaNetX MNXR102463.
- Glycocholate [extracellular] + H+ [extracellular] + Pectin [extracellular] + 0.910841 prot_standard [cytoplasm] → Pectin-Glycocholate Complex [extracellular]. Binding of pectins with glycocholate in the intestinal lumen, reducing serum cholsterol levels., no gene assigned. MetaNetX MNXR102464.
- H+ [extracellular] + Pectin [extracellular] + 0.910841 prot_standard [cytoplasm] + Taurocholic acid [extracellular] → Pectin-Taurocholic Acid Complex [extracellular]. Binding of pectins with taurocholate in the intestinal lumen, reducing serum cholsterol levels., no gene assigned. MetaNetX MNXR102466.
- Glycocholate [extracellular] + 0.910841 prot_standard [cytoplasm] + Psyllium [extracellular] → Psillium-Glycocholic Acid Complex [extracellular]. Binding of psyllium with glycocholate in the intestinal lumen, reducing serum cholsterol levels., no gene assigned. MetaNetX MNXR103312.
- 0.910841 prot_standard [cytoplasm] + Psyllium [extracellular] + Taurocholic acid [extracellular] → Psyllium-Taurocholic Acid Complex [extracellular]. Binding of psyllium with taurocholate in the intestinal lumen, reducing serum cholsterol levels., no gene assigned. MetaNetX MNXR103313.
- 0.910841 prot_standard [cytoplasm] + Psyllium [extracellular] + Taurodeoxycholic Acid [extracellular] → Psyllium-Taurodeoxycholic Acid Complex [extracellular]. Binding of psyllium with taurodeoxycholate in the intestinal lumen, reducing serum cholsterol levels., no gene assigned. MetaNetX MNXR103314.